Cardiolipin Biosynthesis CL(10:0/18:0/i-24:0/a-25:0) (SMP0178742)

Organism: Homo sapiens
Category: Metabolite Pathway / Metabolic

Reactions among these elements:
1. Dihydroxyacetone phosphate + NADH => Glycerol 3-phosphate + NAD; catalyst: Glycerol-3-phosphate dehydrogenase [NAD(+)], cytoplasmic (GPD1)
2. Decanoyl-CoA + Glycerol 3-phosphate => Coenzyme A + LysoPA(10:0/0:0); catalyst: Glycerol-3-phosphate acyltransferase (GPAM), glycerol-3-phosphate acyltransferase
3. LysoPA(10:0/0:0) + Stearoyl-CoA => Coenzyme A + PA(10:0/18:0); catalyst: 1-Acyl-sn-glycerol-3-phosphate acyltransferase epsilon

Proteins:
Glycerol-3-phosphate dehydrogenase [NAD(+)], cytoplasmic (GPD1, P21695); 1-Acyl-sn-glycerol-3-phosphate acyltransferase epsilon (AGPAT5, Q9NUQ2); Phosphatidate cytidylyltransferase 2 (CDS2, O95674); CDP-diacylglycerol--glycerol-3-phosphate 3-phosphatidyltransferase, mitochondrial (PGS1, Q32NB8); Phosphatidylglycerophosphatase and protein-tyrosine phosphatase 1 (PTPMT1, Q8WUK0); Cardiolipin synthase (CRLS1, Q9UJA2); Glycerol-3-phosphate acyltransferase

Genes in the diagram:
GPAM

Metabolites:
CDP-DG(10:0/18:0); CDP-DG(i-24:0/a-25:0); Coenzyme A; Cytidine monophosphate; Cytidine triphosphate; Decanoyl-CoA; Dihydroxyacetone phosphate; Glycerol 3-phosphate; Hydrogen Ion; LysoPA(10:0/0:0); NAD; NADH; PA(10:0/18:0); PG(16:0/16:0); PGP(10:0/18:0); Phosphate; Pyrophosphate; Stearoyl-CoA; Water

Summary:
Cardiolipin (CL) is an important component of the inner mitochondrial membrane where it constitutes about 20% of the total lipid composition. It is essential for the optimal function of numerous enzymes that are involved in mitochondrial energy metabolism (Wikipedia). Cardiolipin biosynthesis occurs mainly in the mitochondria, but there also exists an alternative synthesis route for CDP-diacylglycerol that takes place in the endoplasmic reticulum. This second route may supplement this pathway. All membrane-localized enzymes are coloured dark green in the image. First, dihydroxyacetone phosphate (or glycerone phosphate) from glycolysis is used by the cytosolic enzyme glycerol-3-phosphate dehydrogenase [NAD(+)] to synthesize sn-glycerol 3-phosphate. Second, the mitochondrial outer membrane enzyme glycerol-3-phosphate acyltransferase esterifies an acyl-group to the sn-1 position of sn-glycerol 3-phosphate to form 1-acyl-sn-glycerol 3-phosphate (lysophosphatidic acid or LPA). Third, the enzyme 1-acyl-sn-glycerol-3-phosphate acyltransferase converts LPA into phosphatidic acid (PA or 1,2-diacyl-sn-glycerol 3-phosphate) by esterifying an acyl-group to the sn-2 position of the glycerol backbone. PA is then transferred to the inner mitochondrial membrane to continue cardiolipin synthesis. Fourth, magnesium-dependent phosphatidate cytidylyltransferase catalyzes the conversion of PA into CDP-diacylglycerol. Fifth, CDP-diacylglycerol--glycerol-3-phosphate 3-phosphatidyltransferase synthesizes phosphatidylglycerophosphate (PGP). Sixth, phosphatidylglycerophosphatase and protein-tyrosine phosphatase dephosphorylates PGP to form phosphatidylglycerol (PG). Last, cardiolipin synthase catalyzes the synthesis of cardiolipin by transferring a phosphatidyl group from a second CDP-diacylglycerol to PG. It requires a divalent metal cation cofactor.

References:
PMID 16678169, PMID 21173190, PMID 22409430, PMID 18238778, PMID 16460752, PMID 24549054, PMID 7772607, PMID 14702039, PMID 17974005